# Alanine, aspartate and glutamate metabolism - Cutibacterium acnes hdn-1
KEGG pathway pacn00250
Organism: Cutibacterium acnes hdn-1 (Prokaryotes > Bacteria > Actinomycetota > Cutibacterium)
The steps and any description are KEGG's general ones. This genome's genes are matched to them by orthology.
Only part of this genome's gene assignments is listed here.
Class: Metabolism > Amino acid metabolism

## Reactions
Succinate semialdehyde => Succinate. Succinate semialdehyde + NAD+ + H2O <=> Succinate + NADH + H+ (R00713, EC 1.2.1.16). Catalysed by succinate-semialdehyde dehydrogenase / glutarate-semialdehyde dehydrogenase: TIA1EST1_00390.
Succinate semialdehyde => Succinate. Succinate semialdehyde + NADP+ + H2O <=> Succinate + NADPH + H+ (R00714, EC 1.2.1.16, 1.2.1.79). Catalysed by succinate-semialdehyde dehydrogenase / glutarate-semialdehyde dehydrogenase: TIA1EST1_00390.
L-Glutamate <=> Ammonia + 2-Oxoglutarate. L-Glutamate + NAD+ + H2O <=> 2-Oxoglutarate + Ammonia + NADH + H+ (R00243, EC 1.4.1.2). Catalysed by glutamate dehydrogenase: TIA1EST1_06605.
L-Glutamate <=> Ammonia + 2-Oxoglutarate. L-Glutamate + NADP+ + H2O <=> 2-Oxoglutarate + Ammonia + NADPH + H+ (R00248, EC 1.4.1.13, 1.4.1.4). Catalysed by glutamate dehydrogenase (NADP+): TIA1EST1_07590; glutamate synthase (NADPH) large chain: TIA1EST1_05590; glutamate synthase (NADPH) small chain: gltD (TIA1EST1_05595).
L-Glutamine + 2-Oxoglutarate => L-Glutamate. 2 L-Glutamate + NADP+ <=> L-Glutamine + 2-Oxoglutarate + NADPH + H+ (R00114, EC 1.4.1.13). Catalysed by glutamate synthase (NADPH) large chain: TIA1EST1_05590; glutamate synthase (NADPH) small chain: gltD.
L-Glutamate => L-Glutamine. ATP + L-Glutamate + Ammonia <=> ADP + Orthophosphate + L-Glutamine (R00253, EC 6.3.1.2). Catalysed by glutamine synthetase: TIA1EST1_03340, TIA1EST1_03375.
L-Glutamine => Ammonia + L-Glutamate. L-Glutamine + H2O <=> L-Glutamate + Ammonia (R00256, EC 3.5.1.2, 6.3.5.5). Catalysed by carbamoyl-phosphate synthase large subunit: TIA1EST1_04910; carbamoyl-phosphate synthase small subunit: TIA1EST1_04905; phosphoribosylformylglycinamidine synthase subunit PurQ / glutaminase: TIA1EST1_09810.
L-Glutamine => Carbamoyl phosphate. 2 ATP + L-Glutamine + HCO3- + H2O <=> 2 ADP + Orthophosphate + L-Glutamate + Carbamoyl phosphate (R00575, EC 6.3.5.5). Catalysed by carbamoyl-phosphate synthase large subunit: TIA1EST1_04910; carbamoyl-phosphate synthase small subunit: TIA1EST1_04905.
L-Glutamine => D-Glucosamine 6-phosphate. L-Glutamine + D-Fructose 6-phosphate <=> L-Glutamate + D-Glucosamine 6-phosphate (R00768, EC 2.6.1.16). Catalysed by glutamine---fructose-6-phosphate transaminase (isomerizing): TIA1EST1_08850.
L-Glutamine => 5-Phosphoribosylamine. 5-Phosphoribosylamine + Diphosphate + L-Glutamate <=> L-Glutamine + 5-Phospho-alpha-D-ribose 1-diphosphate + H2O (R01072, EC 2.4.2.14). Catalysed by amidophosphoribosyltransferase: TIA1EST1_09730.
(S)-1-Pyrroline-5-carboxylate <=> L-Glutamate. (S)-1-Pyrroline-5-carboxylate + NAD+ + 2 H2O <=> L-Glutamate + NADH + H+ (R00707, EC 1.2.1.88). Catalysed by RHH-type transcriptional regulator, proline utilization regulon repressor / proline dehydrogenase / delta 1-pyrroline-5-carboxylate dehydrogenase: TIA1EST1_03130.
(S)-1-Pyrroline-5-carboxylate <=> L-Glutamate. (S)-1-Pyrroline-5-carboxylate + NADP+ + 2 H2O <=> L-Glutamate + NADPH + H+ (R00708, EC 1.2.1.88). Catalysed by RHH-type transcriptional regulator, proline utilization regulon repressor / proline dehydrogenase / delta 1-pyrroline-5-carboxylate dehydrogenase: TIA1EST1_03130.
Pyruvate => L-Alanine. L-Alanine + NAD+ + H2O <=> Pyruvate + Ammonia + NADH + H+ (R00396, EC 1.4.1.1). Catalysed by alanine dehydrogenase: TIA1EST1_11180, TIA1EST1_11215.
L-Asparagine => L-Aspartate. L-Asparagine + H2O <=> L-Aspartate + Ammonia (R00485, EC 3.5.1.1). Catalysed by L-asparaginase: TIA1EST1_01840.
L-Aspartate => Fumarate. L-Aspartate <=> Fumarate + Ammonia (R00490, EC 4.3.1.1). Catalysed by aspartate ammonia-lyase: TIA1EST1_00480.
L-Aspartate => N6-(1,2-Dicarboxyethyl)-AMP. GTP + IMP + L-Aspartate <=> GDP + Orthophosphate + N6-(1,2-Dicarboxyethyl)-AMP (R01135, EC 6.3.4.4). Catalysed by adenylosuccinate synthase: TIA1EST1_09845.
N6-(1,2-Dicarboxyethyl)-AMP => Fumarate. N6-(1,2-Dicarboxyethyl)-AMP <=> Fumarate + AMP (R01083, EC 4.3.2.2). Catalysed by adenylosuccinate lyase: TIA1EST1_09835.
L-Aspartate => N-Carbamoyl-L-aspartate. Carbamoyl phosphate + L-Aspartate <=> Orthophosphate + N-Carbamoyl-L-aspartate (R01397, EC 2.1.3.2). Catalysed by aspartate carbamoyltransferase catalytic subunit: TIA1EST1_04895.
L-Aspartate => N-(L-Arginino)succinate. ATP + L-Citrulline + L-Aspartate <=> AMP + Diphosphate + N-(L-Arginino)succinate (R01954, EC 6.3.4.5). Catalysed by argininosuccinate synthase: TIA1EST1_10825.
N-(L-Arginino)succinate => Fumarate. N-(L-Arginino)succinate <=> Fumarate + L-Arginine (R01086, EC 4.3.2.1). Catalysed by argininosuccinate lyase: TIA1EST1_06700.
